One subsystem of Bacteroides thetaiotaomicron VPI-5482 (mmundy42/cobrababel), a genome-scale metabolic model of Bacteroides thetaiotaomicron: 4 reactions and 5 genes.
The model file names no subsystems; reactions are grouped by the subsystem or pathway that their identifiers have in BiGG, VMH, KEGG or MetaCyc, so a group may be only a fragment of its pathway.

1. fatty-acid--CoA ligase (hexadecanoate), EC 6.2.1.3
   ATP + CoA + Hexadecanoate (n-C16:0) <-> AMP + Palmitoyl-CoA (n-C16:0CoA) + Diphosphate  (cytosol)
   Genes: 6666666.58896.peg.1304 [g21] or 6666666.58896.peg.720 [g22] or 6666666.58896.peg.2315 [g23] or 6666666.58896.peg.3789 [g24] or 6666666.58896.peg.2973 [g25]

2. fatty-acid--CoA ligase (hexadecenoate), EC 3.1.2.14
   ATP + CoA + Hexadecenoate (n-C16:1) <-> AMP + Hexadecenoyl-CoA (n-C16:1CoA) + Diphosphate  (cytosol)
   Genes: 6666666.58896.peg.1304 [g21] or 6666666.58896.peg.720 [g22] or 6666666.58896.peg.2315 [g23] or 6666666.58896.peg.3789 [g24] or 6666666.58896.peg.2973 [g25]

3. fatty-acid--CoA ligase (octadecanoate), EC 6.2.1.3
   ATP + CoA + octadecanoate (n-C18:0) <-> AMP + Diphosphate + Stearoyl-CoA (n-C18:0CoA)  (cytosol)
   Genes: 6666666.58896.peg.1304 [g21] or 6666666.58896.peg.720 [g22] or 6666666.58896.peg.2315 [g23] or 6666666.58896.peg.3789 [g24] or 6666666.58896.peg.2973 [g25]

4. fatty-acid--CoA ligase (octadecenoate), EC 6.2.1.3
   ATP + CoA + octadecenoate (n-C18:1) <-> AMP + Octadecenoyl-CoA (n-C18:1CoA) + Diphosphate  (cytosol)
   Genes: 6666666.58896.peg.1304 [g21] or 6666666.58896.peg.720 [g22] or 6666666.58896.peg.2315 [g23] or 6666666.58896.peg.3789 [g24] or 6666666.58896.peg.2973 [g25]

Genes: 6666666.58896.peg.1304, 6666666.58896.peg.720, 6666666.58896.peg.2315, 6666666.58896.peg.3789, 6666666.58896.peg.2973

Subsystem: Fatty acid activation